A KEGG organism pathway
Organism: Leptolyngbya sp. 7M (Prokaryotes > Bacteria > Cyanobacteriota > Leptolyngbya)
Genes are placed on KEGG's reference pathway by orthology. The organism may not use every step.
Only part of this genome's gene assignments is listed here.

[Genes]
  ligA (JVX88_02620): DNA ligase (NAD+) [K01972; EC 6.5.1.2]
  polA (JVX88_04495): DNA polymerase I [K02335; EC 2.7.7.7]
  JVX88_06495: ATP-dependent helicase [K03657; EC 5.6.2.4]
  uvrA (JVX88_08360): excinuclease ABC subunit A [K03701]
  uvrC (JVX88_30900): excinuclease ABC subunit C [K03703]

This pathway is Nucleotide excision repair - Leptolyngbya sp. 7M.
KEGG pathway lept03420
Class: Genetic Information Processing > Replication and repair
